1-acyl-sn-glycerol-3-phosphate acyltransferase epsilon (gene AGPAT5, UniProt Q9NUQ2, HMDBP03003, locus 8p23.1); also called 1-AGP acyltransferase 5, 1-AGPAT 5, 1-acylglycerol-3-phosphate O-acyltransferase 5, LPAAT-epsilon, Lysophosphatidic acid acyltransferase epsilon (part 54 of 90)

Organism: Homo sapiens

Pathways:
Cardiolipin Biosynthesis CL(i-13:0/a-13:0/a-13:0/i-15:0) (SMP55289); Cardiolipin Biosynthesis CL(i-13:0/a-13:0/a-13:0/i-16:0) (SMP55290); Cardiolipin Biosynthesis CL(i-13:0/a-13:0/a-13:0/i-17:0) (SMP55291); Cardiolipin Biosynthesis CL(i-13:0/a-13:0/a-13:0/i-18:0) (SMP55292); Cardiolipin Biosynthesis CL(i-13:0/a-13:0/a-13:0/i-19:0) (SMP55293); Cardiolipin Biosynthesis CL(i-13:0/a-13:0/a-13:0/i-20:0) (SMP55294); Cardiolipin Biosynthesis CL(i-13:0/a-13:0/a-13:0/i-21:0) (SMP55295); Cardiolipin Biosynthesis CL(i-13:0/a-13:0/a-13:0/i-22:0) (SMP55296); Cardiolipin Biosynthesis CL(i-13:0/a-13:0/a-13:0/i-24:0) (SMP55297); Cardiolipin Biosynthesis CL(i-13:0/a-13:0/a-15:0/18:2(9Z,11Z)) (SMP55298); Cardiolipin Biosynthesis CL(i-13:0/a-13:0/a-15:0/a-13:0) (SMP55299); Cardiolipin Biosynthesis CL(i-13:0/a-13:0/a-15:0/a-15:0) (SMP55300); Cardiolipin Biosynthesis CL(i-13:0/a-13:0/a-15:0/a-17:0) (SMP55301); Cardiolipin Biosynthesis CL(i-13:0/a-13:0/a-15:0/a-21:0) (SMP55302); Cardiolipin Biosynthesis CL(i-13:0/a-13:0/a-15:0/a-25:0) (SMP55303); Cardiolipin Biosynthesis CL(i-13:0/a-13:0/a-15:0/i-12:0) (SMP55304); Cardiolipin Biosynthesis CL(i-13:0/a-13:0/a-15:0/i-13:0) (SMP55305); Cardiolipin Biosynthesis CL(i-13:0/a-13:0/a-15:0/i-14:0) (SMP55306); Cardiolipin Biosynthesis CL(i-13:0/a-13:0/a-15:0/i-15:0) (SMP55307); Cardiolipin Biosynthesis CL(i-13:0/a-13:0/a-15:0/i-16:0) (SMP55308); Cardiolipin Biosynthesis CL(i-13:0/a-13:0/a-15:0/i-17:0) (SMP55309); Cardiolipin Biosynthesis CL(i-13:0/a-13:0/a-15:0/i-18:0) (SMP55310); Cardiolipin Biosynthesis CL(i-13:0/a-13:0/a-15:0/i-19:0) (SMP55311); Cardiolipin Biosynthesis CL(i-13:0/a-13:0/a-15:0/i-20:0) (SMP55312); Cardiolipin Biosynthesis CL(i-13:0/a-13:0/a-15:0/i-21:0) (SMP55313); Cardiolipin Biosynthesis CL(i-13:0/a-13:0/a-15:0/i-22:0) (SMP55314); Cardiolipin Biosynthesis CL(i-13:0/a-13:0/a-15:0/i-24:0) (SMP55315); Cardiolipin Biosynthesis CL(i-13:0/a-13:0/a-17:0/18:2(9Z,11Z)) (SMP55316); Cardiolipin Biosynthesis CL(i-13:0/a-13:0/a-17:0/a-13:0) (SMP55317); Cardiolipin Biosynthesis CL(i-13:0/a-13:0/a-17:0/a-15:0) (SMP55318); Cardiolipin Biosynthesis CL(i-13:0/a-13:0/a-17:0/a-17:0) (SMP55319); Cardiolipin Biosynthesis CL(i-13:0/a-13:0/a-17:0/a-21:0) (SMP55320); Cardiolipin Biosynthesis CL(i-13:0/a-13:0/a-17:0/a-25:0) (SMP55321); Cardiolipin Biosynthesis CL(i-13:0/a-13:0/a-17:0/i-12:0) (SMP55322); Cardiolipin Biosynthesis CL(i-13:0/a-13:0/a-17:0/i-13:0) (SMP55323); Cardiolipin Biosynthesis CL(i-13:0/a-13:0/a-17:0/i-14:0) (SMP55324); Cardiolipin Biosynthesis CL(i-13:0/a-13:0/a-17:0/i-15:0) (SMP55325); Cardiolipin Biosynthesis CL(i-13:0/a-13:0/a-17:0/i-16:0) (SMP55326); Cardiolipin Biosynthesis CL(i-13:0/a-13:0/a-17:0/i-17:0) (SMP55327); Cardiolipin Biosynthesis CL(i-13:0/a-13:0/a-17:0/i-18:0) (SMP55328); Cardiolipin Biosynthesis CL(i-13:0/a-13:0/a-17:0/i-19:0) (SMP55329); Cardiolipin Biosynthesis CL(i-13:0/a-13:0/a-17:0/i-20:0) (SMP55330); Cardiolipin Biosynthesis CL(i-13:0/a-13:0/a-17:0/i-21:0) (SMP55331); Cardiolipin Biosynthesis CL(i-13:0/a-13:0/a-17:0/i-22:0) (SMP55332); Cardiolipin Biosynthesis CL(i-13:0/a-13:0/a-17:0/i-24:0) (SMP55333); Cardiolipin Biosynthesis CL(i-13:0/a-13:0/a-21:0/18:2(9Z,11Z)) (SMP55334); Cardiolipin Biosynthesis CL(i-13:0/a-13:0/a-21:0/a-13:0) (SMP55335); Cardiolipin Biosynthesis CL(i-13:0/a-13:0/a-21:0/a-15:0) (SMP55336); Cardiolipin Biosynthesis CL(i-13:0/a-13:0/a-21:0/a-17:0) (SMP55337); Cardiolipin Biosynthesis CL(i-13:0/a-13:0/a-21:0/a-21:0) (SMP55338); Cardiolipin Biosynthesis CL(i-13:0/a-13:0/a-21:0/a-25:0) (SMP55340); Cardiolipin Biosynthesis CL(i-13:0/a-13:0/a-21:0/i-12:0) (SMP55341); Cardiolipin Biosynthesis CL(i-13:0/a-13:0/a-21:0/i-13:0) (SMP55342); Cardiolipin Biosynthesis CL(i-13:0/a-13:0/a-21:0/i-14:0) (SMP55343); Cardiolipin Biosynthesis CL(i-13:0/a-13:0/a-21:0/i-15:0) (SMP55344); Cardiolipin Biosynthesis CL(i-13:0/a-13:0/a-21:0/i-16:0) (SMP55345); Cardiolipin Biosynthesis CL(i-13:0/a-13:0/a-21:0/i-17:0) (SMP55346); Cardiolipin Biosynthesis CL(i-13:0/a-13:0/a-21:0/i-18:0) (SMP55347); Cardiolipin Biosynthesis CL(i-13:0/a-13:0/a-21:0/i-19:0) (SMP55348); Cardiolipin Biosynthesis CL(i-13:0/a-13:0/a-21:0/i-20:0) (SMP55349); Cardiolipin Biosynthesis CL(i-13:0/a-13:0/a-21:0/i-21:0) (SMP55350); Cardiolipin Biosynthesis CL(i-13:0/a-13:0/a-21:0/i-22:0) (SMP55351); Cardiolipin Biosynthesis CL(i-13:0/a-13:0/a-21:0/i-24:0) (SMP55352); Cardiolipin Biosynthesis CL(i-13:0/a-13:0/a-25:0/18:2(9Z,11Z)) (SMP55353); Cardiolipin Biosynthesis CL(i-13:0/a-13:0/a-25:0/a-13:0) (SMP55354); Cardiolipin Biosynthesis CL(i-13:0/a-13:0/a-25:0/a-15:0) (SMP55355); Cardiolipin Biosynthesis CL(i-13:0/a-13:0/a-25:0/a-17:0) (SMP55356); Cardiolipin Biosynthesis CL(i-13:0/a-13:0/a-25:0/a-21:0) (SMP55357); Cardiolipin Biosynthesis CL(i-13:0/a-13:0/a-25:0/a-25:0) (SMP55358); Cardiolipin Biosynthesis CL(i-13:0/a-13:0/a-25:0/i-12:0) (SMP55359); Cardiolipin Biosynthesis CL(i-13:0/a-13:0/a-25:0/i-13:0) (SMP55360); Cardiolipin Biosynthesis CL(i-13:0/a-13:0/a-25:0/i-14:0) (SMP55361); Cardiolipin Biosynthesis CL(i-13:0/a-13:0/a-25:0/i-15:0) (SMP55362); Cardiolipin Biosynthesis CL(i-13:0/a-13:0/a-25:0/i-16:0) (SMP55363); Cardiolipin Biosynthesis CL(i-13:0/a-13:0/a-25:0/i-17:0) (SMP55364); Cardiolipin Biosynthesis CL(i-13:0/a-13:0/a-25:0/i-18:0) (SMP55365); Cardiolipin Biosynthesis CL(i-13:0/a-13:0/a-25:0/i-19:0) (SMP55366); Cardiolipin Biosynthesis CL(i-13:0/a-13:0/a-25:0/i-20:0) (SMP55367); Cardiolipin Biosynthesis CL(i-13:0/a-13:0/a-25:0/i-21:0) (SMP55368); Cardiolipin Biosynthesis CL(i-13:0/a-13:0/a-25:0/i-22:0) (SMP55369); Cardiolipin Biosynthesis CL(i-13:0/a-13:0/a-25:0/i-24:0) (SMP55370); Cardiolipin Biosynthesis CL(i-13:0/a-13:0/i-12:0/18:2(9Z,11Z)) (SMP55371); Cardiolipin Biosynthesis CL(i-13:0/a-13:0/i-12:0/a-13:0) (SMP55372); Cardiolipin Biosynthesis CL(i-13:0/a-13:0/i-12:0/a-15:0) (SMP55373); Cardiolipin Biosynthesis CL(i-13:0/a-13:0/i-12:0/a-17:0) (SMP55374); Cardiolipin Biosynthesis CL(i-13:0/a-13:0/i-12:0/a-21:0) (SMP55375); Cardiolipin Biosynthesis CL(i-13:0/a-13:0/i-12:0/a-25:0) (SMP55376); Cardiolipin Biosynthesis CL(i-13:0/a-13:0/i-12:0/i-12:0) (SMP55377); Cardiolipin Biosynthesis CL(i-13:0/a-13:0/i-12:0/i-13:0) (SMP55378); Cardiolipin Biosynthesis CL(i-13:0/a-13:0/i-12:0/i-14:0) (SMP55379); Cardiolipin Biosynthesis CL(i-13:0/a-13:0/i-12:0/i-15:0) (SMP55380); Cardiolipin Biosynthesis CL(i-13:0/a-13:0/i-12:0/i-16:0) (SMP55381); Cardiolipin Biosynthesis CL(i-13:0/a-13:0/i-12:0/i-17:0) (SMP55382); Cardiolipin Biosynthesis CL(i-13:0/a-13:0/i-12:0/i-18:0) (SMP55383); Cardiolipin Biosynthesis CL(i-13:0/a-13:0/i-12:0/i-19:0) (SMP55384); Cardiolipin Biosynthesis CL(i-13:0/a-13:0/i-12:0/i-20:0) (SMP55385); Cardiolipin Biosynthesis CL(i-13:0/a-13:0/i-12:0/i-21:0) (SMP55386); Cardiolipin Biosynthesis CL(i-13:0/a-13:0/i-12:0/i-22:0) (SMP55387); Cardiolipin Biosynthesis CL(i-13:0/a-13:0/i-12:0/i-24:0) (SMP55388); Cardiolipin Biosynthesis CL(i-13:0/a-13:0/i-13:0/18:2(9Z,11Z)) (SMP55389); Cardiolipin Biosynthesis CL(i-13:0/a-13:0/i-13:0/a-13:0) (SMP55390); Cardiolipin Biosynthesis CL(i-13:0/a-13:0/i-13:0/a-15:0) (SMP55391); Cardiolipin Biosynthesis CL(i-13:0/a-13:0/i-13:0/a-17:0) (SMP55392); Cardiolipin Biosynthesis CL(i-13:0/a-13:0/i-13:0/a-21:0) (SMP55393); Cardiolipin Biosynthesis CL(i-13:0/a-13:0/i-13:0/a-25:0) (SMP55394); Cardiolipin Biosynthesis CL(i-13:0/a-13:0/i-13:0/i-12:0) (SMP55395); Cardiolipin Biosynthesis CL(i-13:0/a-13:0/i-13:0/i-13:0) (SMP55396); Cardiolipin Biosynthesis CL(i-13:0/a-13:0/i-13:0/i-14:0) (SMP55397); Cardiolipin Biosynthesis CL(i-13:0/a-13:0/i-13:0/i-15:0) (SMP55398); Cardiolipin Biosynthesis CL(i-13:0/a-13:0/i-13:0/i-16:0) (SMP55399); Cardiolipin Biosynthesis CL(i-13:0/a-13:0/i-13:0/i-17:0) (SMP55400); Cardiolipin Biosynthesis CL(i-13:0/a-13:0/i-13:0/i-18:0) (SMP55401); Cardiolipin Biosynthesis CL(i-13:0/a-13:0/i-13:0/i-19:0) (SMP55402); Cardiolipin Biosynthesis CL(i-13:0/a-13:0/i-13:0/i-20:0) (SMP55403); Cardiolipin Biosynthesis CL(i-13:0/a-13:0/i-13:0/i-21:0) (SMP55404); Cardiolipin Biosynthesis CL(i-13:0/a-13:0/i-13:0/i-22:0) (SMP55405); Cardiolipin Biosynthesis CL(i-13:0/a-13:0/i-13:0/i-24:0) (SMP55406); Cardiolipin Biosynthesis CL(i-13:0/a-13:0/i-14:0/18:2(9Z,11Z)) (SMP55407); Cardiolipin Biosynthesis CL(i-13:0/a-13:0/i-14:0/a-13:0) (SMP55408); Cardiolipin Biosynthesis CL(i-13:0/a-13:0/i-14:0/a-15:0) (SMP55409); Cardiolipin Biosynthesis CL(i-13:0/a-13:0/i-14:0/a-17:0) (SMP55410); Cardiolipin Biosynthesis CL(i-13:0/a-13:0/i-14:0/a-21:0) (SMP55411); Cardiolipin Biosynthesis CL(i-13:0/a-13:0/i-14:0/a-25:0) (SMP55412); Cardiolipin Biosynthesis CL(i-13:0/a-13:0/i-14:0/i-12:0) (SMP55413); Cardiolipin Biosynthesis CL(i-13:0/a-13:0/i-14:0/i-13:0) (SMP55414); Cardiolipin Biosynthesis CL(i-13:0/a-13:0/i-14:0/i-14:0) (SMP55415); Cardiolipin Biosynthesis CL(i-13:0/a-13:0/i-14:0/i-15:0) (SMP55416); Cardiolipin Biosynthesis CL(i-13:0/a-13:0/i-14:0/i-16:0) (SMP55417); Cardiolipin Biosynthesis CL(i-13:0/a-13:0/i-14:0/i-17:0) (SMP55418); Cardiolipin Biosynthesis CL(i-13:0/a-13:0/i-14:0/i-18:0) (SMP55419); Cardiolipin Biosynthesis CL(i-13:0/a-13:0/i-14:0/i-19:0) (SMP55420); Cardiolipin Biosynthesis CL(i-13:0/a-13:0/i-14:0/i-20:0) (SMP55421); Cardiolipin Biosynthesis CL(i-13:0/a-13:0/i-14:0/i-21:0) (SMP55422); Cardiolipin Biosynthesis CL(i-13:0/a-13:0/i-14:0/i-22:0) (SMP55423); Cardiolipin Biosynthesis CL(i-13:0/a-13:0/i-14:0/i-24:0) (SMP55424); Cardiolipin Biosynthesis CL(i-13:0/a-13:0/i-15:0/18:2(9Z,11Z)) (SMP55425); Cardiolipin Biosynthesis CL(i-13:0/a-13:0/i-15:0/a-13:0) (SMP55426); Cardiolipin Biosynthesis CL(i-13:0/a-13:0/i-15:0/a-15:0) (SMP55427); Cardiolipin Biosynthesis CL(i-13:0/a-13:0/i-15:0/a-17:0) (SMP55428); Cardiolipin Biosynthesis CL(i-13:0/a-13:0/i-15:0/a-21:0) (SMP55429); Cardiolipin Biosynthesis CL(i-13:0/a-13:0/i-15:0/a-25:0) (SMP55430); Cardiolipin Biosynthesis CL(i-13:0/a-13:0/i-15:0/i-12:0) (SMP55431); Cardiolipin Biosynthesis CL(i-13:0/a-13:0/i-15:0/i-13:0) (SMP55432); Cardiolipin Biosynthesis CL(i-13:0/a-13:0/i-15:0/i-14:0) (SMP55433); Cardiolipin Biosynthesis CL(i-13:0/a-13:0/i-15:0/i-15:0) (SMP55434); Cardiolipin Biosynthesis CL(i-13:0/a-13:0/i-15:0/i-16:0) (SMP55435); Cardiolipin Biosynthesis CL(i-13:0/a-13:0/i-15:0/i-17:0) (SMP55436); Cardiolipin Biosynthesis CL(i-13:0/a-13:0/i-15:0/i-18:0) (SMP55437); Cardiolipin Biosynthesis CL(i-13:0/a-13:0/i-15:0/i-19:0) (SMP55438); Cardiolipin Biosynthesis CL(i-13:0/a-13:0/i-15:0/i-20:0) (SMP55439); Cardiolipin Biosynthesis CL(i-13:0/a-13:0/i-15:0/i-21:0) (SMP55440); Cardiolipin Biosynthesis CL(i-13:0/a-13:0/i-15:0/i-22:0) (SMP55441); Cardiolipin Biosynthesis CL(i-13:0/a-13:0/i-15:0/i-24:0) (SMP55442); Cardiolipin Biosynthesis CL(i-13:0/a-13:0/i-16:0/18:2(9Z,11Z)) (SMP55443); Cardiolipin Biosynthesis CL(i-13:0/a-13:0/i-16:0/a-13:0) (SMP55444); Cardiolipin Biosynthesis CL(i-13:0/a-13:0/i-16:0/a-15:0) (SMP55445); Cardiolipin Biosynthesis CL(i-13:0/a-13:0/i-16:0/a-17:0) (SMP55446); Cardiolipin Biosynthesis CL(i-13:0/a-13:0/i-16:0/a-21:0) (SMP55447); Cardiolipin Biosynthesis CL(i-13:0/a-13:0/i-16:0/a-25:0) (SMP55448); Cardiolipin Biosynthesis CL(i-13:0/a-13:0/i-16:0/i-12:0) (SMP55449); Cardiolipin Biosynthesis CL(i-13:0/a-13:0/i-16:0/i-13:0) (SMP55450); Cardiolipin Biosynthesis CL(i-13:0/a-13:0/i-16:0/i-14:0) (SMP55451); Cardiolipin Biosynthesis CL(i-13:0/a-13:0/i-16:0/i-15:0) (SMP55452); Cardiolipin Biosynthesis CL(i-13:0/a-13:0/i-16:0/i-16:0) (SMP55453); Cardiolipin Biosynthesis CL(i-13:0/a-13:0/i-16:0/i-17:0) (SMP55454); Cardiolipin Biosynthesis CL(i-13:0/a-13:0/i-16:0/i-18:0) (SMP55455); Cardiolipin Biosynthesis CL(i-13:0/a-13:0/i-16:0/i-19:0) (SMP55456); Cardiolipin Biosynthesis CL(i-13:0/a-13:0/i-16:0/i-20:0) (SMP55457); Cardiolipin Biosynthesis CL(i-13:0/a-13:0/i-16:0/i-21:0) (SMP55458); Cardiolipin Biosynthesis CL(i-13:0/a-13:0/i-16:0/i-22:0) (SMP55459); Cardiolipin Biosynthesis CL(i-13:0/a-13:0/i-16:0/i-24:0) (SMP55460); Cardiolipin Biosynthesis CL(i-13:0/a-13:0/i-17:0/18:2(9Z,11Z)) (SMP55461); Cardiolipin Biosynthesis CL(i-13:0/a-13:0/i-17:0/a-13:0) (SMP55462); Cardiolipin Biosynthesis CL(i-13:0/a-13:0/i-17:0/a-15:0) (SMP55463); Cardiolipin Biosynthesis CL(i-13:0/a-13:0/i-17:0/a-17:0) (SMP55464); Cardiolipin Biosynthesis CL(i-13:0/a-13:0/i-17:0/a-21:0) (SMP55465); Cardiolipin Biosynthesis CL(i-13:0/a-13:0/i-17:0/a-25:0) (SMP55466); Cardiolipin Biosynthesis CL(i-13:0/a-13:0/i-17:0/i-12:0) (SMP55467); Cardiolipin Biosynthesis CL(i-13:0/a-13:0/i-17:0/i-13:0) (SMP55468); Cardiolipin Biosynthesis CL(i-13:0/a-13:0/i-17:0/i-14:0) (SMP55469); Cardiolipin Biosynthesis CL(i-13:0/a-13:0/i-17:0/i-15:0) (SMP55470); Cardiolipin Biosynthesis CL(i-13:0/a-13:0/i-17:0/i-16:0) (SMP55471); Cardiolipin Biosynthesis CL(i-13:0/a-13:0/i-17:0/i-17:0) (SMP55472); Cardiolipin Biosynthesis CL(i-13:0/a-13:0/i-17:0/i-18:0) (SMP55473); Cardiolipin Biosynthesis CL(i-13:0/a-13:0/i-17:0/i-19:0) (SMP55474); Cardiolipin Biosynthesis CL(i-13:0/a-13:0/i-17:0/i-20:0) (SMP55475); Cardiolipin Biosynthesis CL(i-13:0/a-13:0/i-17:0/i-21:0) (SMP55476); Cardiolipin Biosynthesis CL(i-13:0/a-13:0/i-17:0/i-22:0) (SMP55477); Cardiolipin Biosynthesis CL(i-13:0/a-13:0/i-17:0/i-24:0) (SMP55478); Cardiolipin Biosynthesis CL(i-13:0/a-13:0/i-18:0/18:2(9Z,11Z)) (SMP55479); Cardiolipin Biosynthesis CL(i-13:0/a-13:0/i-18:0/a-13:0) (SMP55480); Cardiolipin Biosynthesis CL(i-13:0/a-13:0/i-18:0/a-15:0) (SMP55481); Cardiolipin Biosynthesis CL(i-13:0/a-13:0/i-18:0/a-17:0) (SMP55482); Cardiolipin Biosynthesis CL(i-13:0/a-13:0/i-18:0/a-21:0) (SMP55483); Cardiolipin Biosynthesis CL(i-13:0/a-13:0/i-18:0/a-25:0) (SMP55484); Cardiolipin Biosynthesis CL(i-13:0/a-13:0/i-18:0/i-12:0) (SMP55485); Cardiolipin Biosynthesis CL(i-13:0/a-13:0/i-18:0/i-13:0) (SMP55486); Cardiolipin Biosynthesis CL(i-13:0/a-13:0/i-18:0/i-14:0) (SMP55487); Cardiolipin Biosynthesis CL(i-13:0/a-13:0/i-18:0/i-15:0) (SMP55488); Cardiolipin Biosynthesis CL(i-13:0/a-13:0/i-18:0/i-16:0) (SMP55489); Cardiolipin Biosynthesis CL(i-13:0/a-13:0/i-18:0/i-17:0) (SMP55490); Cardiolipin Biosynthesis CL(i-13:0/a-13:0/i-18:0/i-18:0) (SMP55491); Cardiolipin Biosynthesis CL(i-13:0/a-13:0/i-18:0/i-19:0) (SMP55492); Cardiolipin Biosynthesis CL(i-13:0/a-13:0/i-18:0/i-20:0) (SMP55493); Cardiolipin Biosynthesis CL(i-13:0/a-13:0/i-18:0/i-21:0) (SMP55494); Cardiolipin Biosynthesis CL(i-13:0/a-13:0/i-18:0/i-22:0) (SMP55495); Cardiolipin Biosynthesis CL(i-13:0/a-13:0/i-18:0/i-24:0) (SMP55496); Cardiolipin Biosynthesis CL(i-13:0/a-13:0/i-19:0/18:2(9Z,11Z)) (SMP55497); Cardiolipin Biosynthesis CL(i-13:0/a-13:0/i-19:0/a-13:0) (SMP55498); Cardiolipin Biosynthesis CL(i-13:0/a-13:0/i-19:0/a-15:0) (SMP55499); Cardiolipin Biosynthesis CL(i-13:0/a-13:0/i-19:0/a-17:0) (SMP55500); Cardiolipin Biosynthesis CL(i-13:0/a-13:0/i-19:0/a-21:0) (SMP55501); Cardiolipin Biosynthesis CL(i-13:0/a-13:0/i-19:0/a-25:0) (SMP55502); Cardiolipin Biosynthesis CL(i-13:0/a-13:0/i-19:0/i-12:0) (SMP55503); Cardiolipin Biosynthesis CL(i-13:0/a-13:0/i-19:0/i-13:0) (SMP55504); Cardiolipin Biosynthesis CL(i-13:0/a-13:0/i-19:0/i-14:0) (SMP55505); Cardiolipin Biosynthesis CL(i-13:0/a-13:0/i-19:0/i-15:0) (SMP55506); Cardiolipin Biosynthesis CL(i-13:0/a-13:0/i-19:0/i-16:0) (SMP55507); Cardiolipin Biosynthesis CL(i-13:0/a-13:0/i-19:0/i-17:0) (SMP55508); Cardiolipin Biosynthesis CL(i-13:0/a-13:0/i-19:0/i-18:0) (SMP55509); Cardiolipin Biosynthesis CL(i-13:0/a-13:0/i-19:0/i-19:0) (SMP55510); Cardiolipin Biosynthesis CL(i-13:0/a-13:0/i-19:0/i-20:0) (SMP55511); Cardiolipin Biosynthesis CL(i-13:0/a-13:0/i-19:0/i-21:0) (SMP55512); Cardiolipin Biosynthesis CL(i-13:0/a-13:0/i-19:0/i-22:0) (SMP55513); Cardiolipin Biosynthesis CL(i-13:0/a-13:0/i-19:0/i-24:0) (SMP55514); Cardiolipin Biosynthesis CL(i-13:0/a-13:0/i-20:0/18:2(9Z,11Z)) (SMP55515); Cardiolipin Biosynthesis CL(i-13:0/a-13:0/i-20:0/a-13:0) (SMP55516); Cardiolipin Biosynthesis CL(i-13:0/a-13:0/i-20:0/a-15:0) (SMP55517); Cardiolipin Biosynthesis CL(i-13:0/a-13:0/i-20:0/a-17:0) (SMP55518); Cardiolipin Biosynthesis CL(i-13:0/a-13:0/i-20:0/a-21:0) (SMP55519); Cardiolipin Biosynthesis CL(i-13:0/a-13:0/i-20:0/a-25:0) (SMP55520); Cardiolipin Biosynthesis CL(i-13:0/a-13:0/i-20:0/i-12:0) (SMP55521); Cardiolipin Biosynthesis CL(i-13:0/a-13:0/i-20:0/i-13:0) (SMP55522); Cardiolipin Biosynthesis CL(i-13:0/a-13:0/i-20:0/i-14:0) (SMP55523); Cardiolipin Biosynthesis CL(i-13:0/a-13:0/i-20:0/i-15:0) (SMP55524); Cardiolipin Biosynthesis CL(i-13:0/a-13:0/i-20:0/i-16:0) (SMP55525); Cardiolipin Biosynthesis CL(i-13:0/a-13:0/i-20:0/i-17:0) (SMP55526); Cardiolipin Biosynthesis CL(i-13:0/a-13:0/i-20:0/i-18:0) (SMP55527); Cardiolipin Biosynthesis CL(i-13:0/a-13:0/i-20:0/i-19:0) (SMP55528); Cardiolipin Biosynthesis CL(i-13:0/a-13:0/i-20:0/i-20:0) (SMP55529); Cardiolipin Biosynthesis CL(i-13:0/a-13:0/i-20:0/i-21:0) (SMP55530); Cardiolipin Biosynthesis CL(i-13:0/a-13:0/i-20:0/i-22:0) (SMP55531); Cardiolipin Biosynthesis CL(i-13:0/a-13:0/i-20:0/i-24:0) (SMP55532); Cardiolipin Biosynthesis CL(i-13:0/a-13:0/i-21:0/a-13:0) (SMP55533); Cardiolipin Biosynthesis CL(i-13:0/a-13:0/i-21:0/a-15:0) (SMP55534); Cardiolipin Biosynthesis CL(i-13:0/a-13:0/i-21:0/a-17:0) (SMP55535); Cardiolipin Biosynthesis CL(i-13:0/a-13:0/i-21:0/a-21:0) (SMP55536); Cardiolipin Biosynthesis CL(i-13:0/a-13:0/i-21:0/a-25:0) (SMP55537); Cardiolipin Biosynthesis CL(i-13:0/a-13:0/i-21:0/i-12:0) (SMP55538); Cardiolipin Biosynthesis CL(i-13:0/a-13:0/i-21:0/i-13:0) (SMP55539); Cardiolipin Biosynthesis CL(i-13:0/a-13:0/i-21:0/i-14:0) (SMP55540); Cardiolipin Biosynthesis CL(i-13:0/a-13:0/i-21:0/i-15:0) (SMP55541); Cardiolipin Biosynthesis CL(i-13:0/a-13:0/i-21:0/i-16:0) (SMP55542); Cardiolipin Biosynthesis CL(i-13:0/a-13:0/i-21:0/i-17:0) (SMP55543); Cardiolipin Biosynthesis CL(i-13:0/a-13:0/i-21:0/i-18:0) (SMP55544); Cardiolipin Biosynthesis CL(i-13:0/a-13:0/i-21:0/i-19:0) (SMP55545); Cardiolipin Biosynthesis CL(i-13:0/a-13:0/i-21:0/i-20:0) (SMP55546); Cardiolipin Biosynthesis CL(i-13:0/a-13:0/i-21:0/i-21:0) (SMP55547); Cardiolipin Biosynthesis CL(i-13:0/a-13:0/i-21:0/i-22:0) (SMP55548); Cardiolipin Biosynthesis CL(i-13:0/a-13:0/i-21:0/i-24:0) (SMP55549); Cardiolipin Biosynthesis CL(i-13:0/a-13:0/i-22:0/18:2(9Z,11Z)) (SMP55550); Cardiolipin Biosynthesis CL(i-13:0/a-13:0/i-22:0/a-13:0) (SMP55551); Cardiolipin Biosynthesis CL(i-13:0/a-13:0/i-22:0/a-15:0) (SMP55552); Cardiolipin Biosynthesis CL(i-13:0/a-13:0/i-22:0/a-17:0) (SMP55553); Cardiolipin Biosynthesis CL(i-13:0/a-13:0/i-22:0/a-21:0) (SMP55554); Cardiolipin Biosynthesis CL(i-13:0/a-13:0/i-22:0/a-25:0) (SMP55555); Cardiolipin Biosynthesis CL(i-13:0/a-13:0/i-22:0/i-12:0) (SMP55556); Cardiolipin Biosynthesis CL(i-13:0/a-13:0/i-22:0/i-13:0) (SMP55557); Cardiolipin Biosynthesis CL(i-13:0/a-13:0/i-22:0/i-14:0) (SMP55558); Cardiolipin Biosynthesis CL(i-13:0/a-13:0/i-22:0/i-15:0) (SMP55559); Cardiolipin Biosynthesis CL(i-13:0/a-13:0/i-22:0/i-16:0) (SMP55560); Cardiolipin Biosynthesis CL(i-13:0/a-13:0/i-22:0/i-17:0) (SMP55561); Cardiolipin Biosynthesis CL(i-13:0/a-13:0/i-22:0/i-18:0) (SMP55562); Cardiolipin Biosynthesis CL(i-13:0/a-13:0/i-22:0/i-19:0) (SMP55563); Cardiolipin Biosynthesis CL(i-13:0/a-13:0/i-22:0/i-20:0) (SMP55564); Cardiolipin Biosynthesis CL(i-13:0/a-13:0/i-22:0/i-21:0) (SMP55565); Cardiolipin Biosynthesis CL(i-13:0/a-13:0/i-22:0/i-22:0) (SMP55566); Cardiolipin Biosynthesis CL(i-13:0/a-13:0/i-22:0/i-24:0) (SMP55567); Cardiolipin Biosynthesis CL(i-13:0/a-13:0/i-24:0/18:2(9Z,11Z)) (SMP55568); Cardiolipin Biosynthesis CL(i-13:0/a-13:0/i-24:0/a-13:0) (SMP55569); Cardiolipin Biosynthesis CL(i-13:0/a-13:0/i-24:0/a-15:0) (SMP55570); Cardiolipin Biosynthesis CL(i-13:0/a-13:0/i-24:0/a-17:0) (SMP55571); Cardiolipin Biosynthesis CL(i-13:0/a-13:0/i-24:0/a-21:0) (SMP55572); Cardiolipin Biosynthesis CL(i-13:0/a-13:0/i-24:0/a-25:0) (SMP55573); Cardiolipin Biosynthesis CL(i-13:0/a-13:0/i-24:0/i-12:0) (SMP55574); Cardiolipin Biosynthesis CL(i-13:0/a-13:0/i-24:0/i-13:0) (SMP55575); Cardiolipin Biosynthesis CL(i-13:0/a-13:0/i-24:0/i-14:0) (SMP55576); Cardiolipin Biosynthesis CL(i-13:0/a-13:0/i-24:0/i-15:0) (SMP55577); Cardiolipin Biosynthesis CL(i-13:0/a-13:0/i-24:0/i-16:0) (SMP55578); Cardiolipin Biosynthesis CL(i-13:0/a-13:0/i-24:0/i-17:0) (SMP55579); Cardiolipin Biosynthesis CL(i-13:0/a-13:0/i-24:0/i-18:0) (SMP55580); Cardiolipin Biosynthesis CL(i-13:0/a-13:0/i-24:0/i-19:0) (SMP55581); Cardiolipin Biosynthesis CL(i-13:0/a-13:0/i-24:0/i-20:0) (SMP55582); Cardiolipin Biosynthesis CL(i-13:0/a-13:0/i-24:0/i-21:0) (SMP55583); Cardiolipin Biosynthesis CL(i-13:0/a-13:0/i-24:0/i-22:0) (SMP55584); Cardiolipin Biosynthesis CL(i-13:0/a-13:0/i-24:0/i-24:0) (SMP55585); Cardiolipin Biosynthesis CL(i-13:0/a-15:0/18:2(9Z,11Z)/18:2(9Z,11Z)) (SMP55586); Cardiolipin Biosynthesis CL(i-13:0/a-15:0/18:2(9Z,11Z)/a-13:0) (SMP55587); Cardiolipin Biosynthesis CL(i-13:0/a-15:0/18:2(9Z,11Z)/a-15:0) (SMP55588); Cardiolipin Biosynthesis CL(i-13:0/a-15:0/18:2(9Z,11Z)/a-17:0) (SMP55589); Cardiolipin Biosynthesis CL(i-13:0/a-15:0/18:2(9Z,11Z)/a-21:0) (SMP55590); Cardiolipin Biosynthesis CL(i-13:0/a-15:0/18:2(9Z,11Z)/a-25:0) (SMP55591); Cardiolipin Biosynthesis CL(i-13:0/a-15:0/18:2(9Z,11Z)/i-12:0) (SMP55592); Cardiolipin Biosynthesis CL(i-13:0/a-15:0/18:2(9Z,11Z)/i-13:0) (SMP55593); Cardiolipin Biosynthesis CL(i-13:0/a-15:0/18:2(9Z,11Z)/i-14:0) (SMP55594); Cardiolipin Biosynthesis CL(i-13:0/a-15:0/18:2(9Z,11Z)/i-15:0) (SMP55595); Cardiolipin Biosynthesis CL(i-13:0/a-15:0/18:2(9Z,11Z)/i-16:0) (SMP55596); Cardiolipin Biosynthesis CL(i-13:0/a-15:0/18:2(9Z,11Z)/i-17:0) (SMP55597); Cardiolipin Biosynthesis CL(i-13:0/a-15:0/18:2(9Z,11Z)/i-18:0) (SMP55598); Cardiolipin Biosynthesis CL(i-13:0/a-15:0/18:2(9Z,11Z)/i-19:0) (SMP55599); Cardiolipin Biosynthesis CL(i-13:0/a-15:0/18:2(9Z,11Z)/i-20:0) (SMP55600); Cardiolipin Biosynthesis CL(i-13:0/a-15:0/18:2(9Z,11Z)/i-21:0) (SMP55601); Cardiolipin Biosynthesis CL(i-13:0/a-15:0/18:2(9Z,11Z)/i-22:0) (SMP55602); Cardiolipin Biosynthesis CL(i-13:0/a-15:0/18:2(9Z,11Z)/i-24:0) (SMP55603); Cardiolipin Biosynthesis CL(i-13:0/a-15:0/a-13:0/18:2(9Z,11Z)) (SMP55604); Cardiolipin Biosynthesis CL(i-13:0/a-15:0/a-13:0/a-13:0) (SMP55605); Cardiolipin Biosynthesis CL(i-13:0/a-15:0/a-13:0/a-15:0) (SMP55606); Cardiolipin Biosynthesis CL(i-13:0/a-15:0/a-13:0/a-17:0) (SMP55607); Cardiolipin Biosynthesis CL(i-13:0/a-15:0/a-13:0/a-21:0) (SMP55608); Cardiolipin Biosynthesis CL(i-13:0/a-15:0/a-13:0/a-25:0) (SMP55609)